A KEGG organism pathway
Organism: Escherichia coli O6:K15:H31 536 (UPEC) (Prokaryotes > Bacteria > Enterobacteria > Escherichia)
Genes are placed on KEGG's reference pathway by orthology. The organism may not use every step.

[Reaction sequence 1]
1) D-Glucose 1-phosphate => dTDP-glucose. dTTP + D-Glucose 1-phosphate <=> Diphosphate + dTDP-glucose (R02328, EC 2.7.7.24). Catalysed by glucose-1-phosphate thymidylyltransferase: ECP_3980.
2) dTDP-glucose => dTDP-4-oxo-6-deoxy-D-glucose. dTDP-glucose <=> dTDP-4-oxo-6-deoxy-D-glucose + H2O (R06513, EC 4.2.1.46). Catalysed by dTDP-glucose 4,6-dehydratase: ECP_3979.
3) dTDP-4-oxo-6-deoxy-D-glucose => dTDP-4-amino-4,6-dideoxy-D-galactose. dTDP-4-amino-4,6-dideoxy-D-galactose + 2-Oxoglutarate <=> dTDP-4-oxo-6-deoxy-D-glucose + L-Glutamate (R04438, EC 2.6.1.59). Catalysed by dTDP-4-amino-4,6-dideoxygalactose transaminase: ECP_3982.
4) dTDP-4-amino-4,6-dideoxy-D-galactose => dTDP-4-acetamido-4,6-dideoxy-alpha-D-galactose. Acetyl-CoA + dTDP-4-amino-4,6-dideoxy-D-galactose <=> CoA + dTDP-4-acetamido-4,6-dideoxy-alpha-D-galactose (R10142, EC 2.3.1.210). Catalysed by dTDP-4-amino-4,6-dideoxy-D-galactose acyltransferase: ECP_3981.

[Reaction sequence 2]
1) GDP-mannose => GDP-4-dehydro-6-deoxy-D-mannose. GDP-mannose <=> GDP-4-dehydro-6-deoxy-D-mannose + H2O (R00888, EC 4.2.1.47). Catalysed by GDPmannose 4,6-dehydratase: ECP_2093.
2) GDP-4-dehydro-6-deoxy-D-mannose => GDP-L-fucose. GDP-L-fucose + NADP+ <=> GDP-4-dehydro-6-deoxy-D-mannose + NADPH + H+ (R05692, EC 1.1.1.271). Catalysed by GDP-L-fucose synthase: ECP_2092.

[Reaction sequence 3]
1) UDP-N-acetyl-alpha-D-glucosamine <=> UDP-N-acetyl-D-mannosamine (R00420, EC 5.1.3.14). Catalysed by UDP-N-acetylglucosamine 2-epimerase (non-hydrolysing): ECP_3977.
2) UDP-N-acetyl-D-mannosamine => UDP-N-acetyl-D-mannosaminouronate. UDP-N-acetyl-D-mannosamine + 2 NAD+ + H2O <=> UDP-N-acetyl-D-mannosaminouronate + 2 NADH + 2 H+ (R03317, EC 1.1.1.336). Catalysed by UDP-N-acetyl-D-mannosaminuronic acid dehydrogenase: ECP_3978.

[Further reactions]
  UDP-glucose => UDP-glucuronate. UDP-glucose + H2O + 2 NAD+ <=> UDP-glucuronate + 2 NADH + 2 H+ (R00286, EC 1.1.1.22). Catalysed by UDPglucose 6-dehydrogenase: ECP_2071.
  D-Mannose 1-phosphate <=> GDP-mannose. GTP + D-Mannose 1-phosphate <=> Diphosphate + GDP-mannose (R00885, EC 2.7.7.13). Catalysed by mannose-1-phosphate guanylyltransferase: ECP_2074, ECP_2089.
  D-Glucose 1-phosphate <=> UDP-glucose. UTP + D-Glucose 1-phosphate <=> Diphosphate + UDP-glucose (R00289, EC 2.7.7.9). Catalysed by UTP--glucose-1-phosphate uridylyltransferase: ECP_1283, ECP_2082.
  N-Acetyl-alpha-D-glucosamine 1-phosphate => UDP-N-acetyl-alpha-D-glucosamine. UTP + N-Acetyl-alpha-D-glucosamine 1-phosphate <=> Diphosphate + UDP-N-acetyl-alpha-D-glucosamine (R00416, EC 2.7.7.23). Catalysed by bifunctional UDP-N-acetylglucosamine pyrophosphorylase / glucosamine-1-phosphate N-acetyltransferase: ECP_3929.

[Other genes on the map]
  ECP_0770: UDP-glucose 4-epimerase [K01784; EC 5.1.3.2]
  ECP_2076: UDP-glucose 4-epimerase [K01784; EC 5.1.3.2]
  ECP_1557: mannose-6-phosphate isomerase [K01809; EC 5.3.1.8]
  ECP_2073: phosphomannomutase [K01840; EC 5.4.2.8]
  ECP_2088: phosphomannomutase [K01840; EC 5.4.2.8]

This pathway is O-Antigen nucleotide sugar biosynthesis - Escherichia coli O6:K15:H31 536 (UPEC).
KEGG pathway ecp00541
Class: Metabolism > Glycan biosynthesis and metabolism

[Modules complete in this genome]
  CMP-KDO biosynthesis, ribulose-5P => CMP-KDO (M00063)
  ADP-LDmanHep biosynthesis, sedoheptulose-7P => ADP-LDmanHep (M00064)
  Und-P-alpha-L-Ara4N biosynthesis, UDP-Glc => UDP-L-Ara4FN => Und-P-alpha-L-Ara4N (M00761)
  GDP-L-Fuc biosynthesis, GDP-Man => GDP-L-Fuc (M01016)
  UDP-ManNAcA biosynthesis, UDP-GlcNAc => UDP-ManNAcA (M01014)
  dTDP-D-Fuc4NAc biosynthesis, Glc-1P => dTDP-D-Fuc4NAc (M01025)
